# Biosynthesis of cofactors - Devosia rhizosphaerae
KEGG pathway dri01240
Organism: Devosia rhizosphaerae (Prokaryotes > Bacteria > Alphaproteobacteria > Devosia)
Projected from a reference pathway through KEGG orthologs, so not all of it need apply to this organism.
Only part of this genome's gene assignments is listed here.
Class: Pathway map

[Lipoic acid biosynthesis, plants and bacteria, octanoyl-ACP => dihydrolipoyl-E2/H (module M00881, complete in this genome)]
1. Octanoyl-[acp] => [Lipoyl-carrier protein E2]-N6-octanoyl-L-lysine. Octanoyl-[acp] + Lipoyl-carrier protein E2 <=> [Lipoyl-carrier protein E2]-N6-octanoyl-L-lysine + Acyl-carrier protein (R12427, EC 2.3.1.181). Catalysed by lipoyl(octanoyl) transferase: lipB (QOV41_08835).
2. [Lipoyl-carrier protein E2]-N6-octanoyl-L-lysine => Enzyme N6-(dihydrolipoyl)lysine. [Lipoyl-carrier protein E2]-N6-octanoyl-L-lysine + [Fe-S] cluster scaffold protein carrying a [4Fe-4S]2+ cluster + 2 S-Adenosyl-L-methionine + 2 Reduced [2Fe-2S] ferredoxin + 8 H+ <=> Enzyme N6-(dihydrolipoyl)lysine + [Fe-S] cluster scaffold protein + 2 Hydrogen sulfide + 4 Fe2+ + 2 L-Methionine + 2 5'-Deoxyadenosine + 2 Oxidized [2Fe-2S] ferredoxin (R12423, EC 2.8.1.8). Catalysed by lipoyl synthase: lipA (QOV41_11120).
3. From the substrate of step 1: Octanoyl-[acp] => [Glycine cleavage system H]-N6-octanoyl-L-lysine. Octanoyl-[acp] + Glycine cleavage system H <=> [Glycine cleavage system H]-N6-octanoyl-L-lysine + Acyl-carrier protein (R12428, EC 2.3.1.181). Catalysed by lipoyl(octanoyl) transferase: lipB.
4. [Glycine cleavage system H]-N6-octanoyl-L-lysine => Dihydrolipoylprotein. [Glycine cleavage system H]-N6-octanoyl-L-lysine + [Fe-S] cluster scaffold protein carrying a [4Fe-4S]2+ cluster + 2 S-Adenosyl-L-methionine + 2 Reduced [2Fe-2S] ferredoxin + 8 H+ <=> Dihydrolipoylprotein + [Fe-S] cluster scaffold protein + 2 Hydrogen sulfide + 4 Fe2+ + 2 L-Methionine + 2 5'-Deoxyadenosine + 2 Oxidized [2Fe-2S] ferredoxin (R12424, EC 2.8.1.8). Catalysed by lipoyl synthase: lipA.

[Adenine ribonucleotide biosynthesis, IMP => ADP,ATP (module M00049, complete in this genome)]
1. IMP => N6-(1,2-Dicarboxyethyl)-AMP. Reaction R01135.
2. N6-(1,2-Dicarboxyethyl)-AMP => AMP. N6-(1,2-Dicarboxyethyl)-AMP <=> Fumarate + AMP (R01083, EC 4.3.2.2). Catalysed by adenylosuccinate lyase: purB (QOV41_08155).
3. AMP => ADP. Reaction R00127 or R00333.
4. ADP => ATP. ATP + NDP <=> ADP + Nucleoside triphosphate (R00331, EC 2.7.4.6). Catalysed by nucleoside-diphosphate kinase: ndk (QOV41_14260).

[Heme biosynthesis, plants and bacteria, glutamate => heme (module M00121, partly present)]
1. L-Glutamate => L-Glutamyl-tRNA(Glu). tRNA(Glu) + L-Glutamate + ATP <=> L-Glutamyl-tRNA(Glu) + Diphosphate + AMP (R05578, EC 6.1.1.17). Catalysed by glutamyl-tRNA synthetase: gltX (QOV41_10850), gltX (QOV41_15035).
2. L-Glutamyl-tRNA(Glu) => (S)-4-Amino-5-oxopentanoate. Reaction R04109.
3. (S)-4-Amino-5-oxopentanoate => 5-Aminolevulinate. Reaction R02272.
4. 5-Aminolevulinate => Porphobilinogen. 2 5-Aminolevulinate <=> Porphobilinogen + 2 H2O (R00036, EC 4.2.1.24). Catalysed by porphobilinogen synthase: hemB (QOV41_13885).
5. Porphobilinogen => Hydroxymethylbilane. 4 Porphobilinogen + H2O <=> Hydroxymethylbilane + 4 Ammonia (R00084, EC 2.5.1.61). Catalysed by hydroxymethylbilane synthase: hemC (QOV41_01730).
6. Hydroxymethylbilane => Uroporphyrinogen III. Reaction R03165.
7. Uroporphyrinogen III => Coproporphyrinogen III. Uroporphyrinogen III <=> Coproporphyrinogen III + 4 CO2 (R03197, EC 4.1.1.37). Catalysed by uroporphyrinogen decarboxylase: hemE (QOV41_01085).
8. Coproporphyrinogen III => Protoporphyrinogen IX. Coproporphyrinogen III + Oxygen <=> Protoporphyrinogen IX + 2 CO2 + 2 H2O (R03220, EC 1.3.3.3). Catalysed by coproporphyrinogen III oxidase: hemF (QOV41_05670). Alternatively: Coproporphyrinogen III + 2 S-Adenosyl-L-methionine <=> Protoporphyrinogen IX + 2 CO2 + 2 L-Methionine + 2 5'-Deoxyadenosine (R06895, EC 1.3.98.3). Catalysed by oxygen-independent coproporphyrinogen III oxidase: hemN (QOV41_09525).
9. Protoporphyrinogen IX => Protoporphyrin. Reaction R03222 or R09489 or R12605.
10. Protoporphyrin => Heme. Protoporphyrin + Fe2+ <=> Heme + 2 H+ (R00310, EC 4.98.1.1). Catalysed by protoporphyrin/coproporphyrin ferrochelatase: hemH (QOV41_05860).

[Cobalamin biosynthesis, cobyrinate a,c-diamide => cobalamin (module M00122, partly present)]
1. Cob(II)yrinate a,c diamide => Adenosyl cobyrinate a,c diamide. 2 ATP + 2 Cob(II)yrinate a,c diamide + [Reduced NADPH---hemoprotein reductase] <=> 2 Triphosphate + 2 Adenosyl cobyrinate a,c diamide + [Oxidized NADPH---hemoprotein reductase] (R12184, EC 2.5.1.17). Catalysed by cob(I)alamin adenosyltransferase: cobO (QOV41_16705).
2. Adenosyl cobyrinate a,c diamide => Adenosyl cobyrinate hexaamide. Reaction R05225.
3. Adenosyl cobyrinate hexaamide => Adenosyl cobinamide. ATP + Adenosyl cobyrinate hexaamide + (R)-1-Aminopropan-2-ol <=> ADP + Orthophosphate + Adenosyl cobinamide (R07302, EC 6.3.1.10). Catalysed by adenosylcobinamide-phosphate synthase: cbiB (QOV41_16665).
4. Adenosyl cobinamide => Adenosyl cobinamide phosphate. Adenosyl cobinamide + ATP <=> Adenosyl cobinamide phosphate + ADP (R05221, EC 2.7.1.156). Catalysed by adenosylcobinamide kinase / adenosylcobinamide-phosphate guanylyltransferase: cobU (QOV41_16655). Alternatively: Adenosyl cobinamide + GTP <=> Adenosyl cobinamide phosphate + GDP (R06558, EC 2.7.1.156). Catalysed by adenosylcobinamide kinase / adenosylcobinamide-phosphate guanylyltransferase: cobU.
Alternative to steps 3-4: Adenosyl cobyrinate hexaamide => Adenosyl cobinamide phosphate. Adenosyl cobyrinate hexaamide + D-1-Aminopropan-2-ol O-phosphate + ATP <=> Adenosyl cobinamide phosphate + ADP + Orthophosphate (R06529, EC 6.3.1.10). Catalysed by adenosylcobinamide-phosphate synthase: cbiB.
5. Adenosyl cobinamide phosphate => Adenosine-GDP-cobinamide. Adenosyl cobinamide phosphate + GTP <=> Adenosine-GDP-cobinamide + Diphosphate (R05222, EC 2.7.7.62). Catalysed by adenosylcobinamide kinase / adenosylcobinamide-phosphate guanylyltransferase: cobU.
6. New starting compound: Dimethylbenzimidazole => N1-(5-Phospho-alpha-D-ribosyl)-5,6-dimethylbenzimidazole. Nicotinate D-ribonucleotide + Dimethylbenzimidazole <=> Nicotinate + N1-(5-Phospho-alpha-D-ribosyl)-5,6-dimethylbenzimidazole + H+ (R04148, EC 2.4.2.21). Catalysed by nicotinate-nucleotide--dimethylbenzimidazole phosphoribosyltransferase: cobT (QOV41_15115).
7. N1-(5-Phospho-alpha-D-ribosyl)-5,6-dimethylbenzimidazole => alpha-Ribazole. Reaction R04594.
8. Adenosine-GDP-cobinamide + alpha-Ribazole => Cobamide coenzyme. Reaction R05223.

[Pimeloyl-ACP biosynthesis, BioC-BioH pathway, malonyl-ACP => pimeloyl-ACP (module M00572, partly present)]
1. Malonyl-[acyl-carrier protein] => Malonyl-[acp] methyl ester. Reaction R09543.
2. Malonyl-[acp] methyl ester => 3-Ketoglutaryl-[acp] methyl ester. Malonyl-[acp] methyl ester + Malonyl-[acyl-carrier protein] <=> 3-Ketoglutaryl-[acp] methyl ester + CO2 + Acyl-carrier protein (R10115, EC 2.3.1.179, 2.3.1.41). Catalysed by 3-oxoacyl-[acyl-carrier-protein] synthase I: fabB (QOV41_00175); 3-oxoacyl-[acyl-carrier-protein] synthase II: fabF (QOV41_14345).
3. 3-Ketoglutaryl-[acp] methyl ester => 3-Hydroxyglutaryl-[acp] methyl ester. Reaction R10116.
4. 3-Hydroxyglutaryl-[acp] methyl ester => Enoylglutaryl-[acp] methyl ester. 3-Hydroxyglutaryl-[acp] methyl ester <=> Enoylglutaryl-[acp] methyl ester + H2O (R10117, EC 4.2.1.59). Catalysed by 3-hydroxyacyl-[acyl-carrier-protein] dehydratase: fabZ (QOV41_10830).
5. Enoylglutaryl-[acp] methyl ester => Glutaryl-[acp] methyl ester. Enoylglutaryl-[acp] methyl ester + NADPH + H+ <=> Glutaryl-[acp] methyl ester + NADP+ (R10118, EC 1.3.1.10). Catalysed by enoyl-[acyl-carrier protein] reductase I: fabI (QOV41_16195).
6. Glutaryl-[acp] methyl ester => 3-Ketopimeloyl-[acp] methyl ester. Glutaryl-[acp] methyl ester + Malonyl-[acyl-carrier protein] <=> 3-Ketopimeloyl-[acp] methyl ester + CO2 + Acyl-carrier protein (R10119, EC 2.3.1.179, 2.3.1.41). Catalysed by 3-oxoacyl-[acyl-carrier-protein] synthase I: fabB; 3-oxoacyl-[acyl-carrier-protein] synthase II: fabF.
7. 3-Ketopimeloyl-[acp] methyl ester => 3-Hydroxypimeloyl-[acp] methyl ester. Reaction R10120.
8. 3-Hydroxypimeloyl-[acp] methyl ester => Enoylpimeloyl-[acp] methyl ester. 3-Hydroxypimeloyl-[acp] methyl ester <=> Enoylpimeloyl-[acp] methyl ester + H2O (R10121, EC 4.2.1.59). Catalysed by 3-hydroxyacyl-[acyl-carrier-protein] dehydratase: fabZ.
9. Enoylpimeloyl-[acp] methyl ester => Pimeloyl-[acyl-carrier protein] methyl ester. Enoylpimeloyl-[acp] methyl ester + NADPH + H+ <=> Pimeloyl-[acyl-carrier protein] methyl ester + NADP+ (R10122, EC 1.3.1.10). Catalysed by enoyl-[acyl-carrier protein] reductase I: fabI.
10. Pimeloyl-[acyl-carrier protein] methyl ester => Pimeloyl-[acyl-carrier protein]. Reaction R09725.

[Siroheme biosynthesis, glutamyl-tRNA => siroheme (module M00846, partly present)]
1. L-Glutamyl-tRNA(Glu) => (S)-4-Amino-5-oxopentanoate. Reaction R04109.
2. (S)-4-Amino-5-oxopentanoate => 5-Aminolevulinate. Reaction R02272.
3. 5-Aminolevulinate => Porphobilinogen. Reaction R00036 (hemB), as in step 4 of module M00121.
4. Porphobilinogen => Hydroxymethylbilane. Reaction R00084 (hemC), as in step 5 of module M00121.
5. Hydroxymethylbilane => Uroporphyrinogen III. Reaction R03165.
6. Uroporphyrinogen III => Precorrin 2. 2 S-Adenosyl-L-methionine + Uroporphyrinogen III <=> 2 S-Adenosyl-L-homocysteine + Precorrin 2 (R03194, EC 2.1.1.107). Catalysed by uroporphyrin-III C-methyltransferase / precorrin-2 dehydrogenase / sirohydrochlorin ferrochelatase: cysG (QOV41_07750), cysG (QOV41_18285); uroporphyrin-III C-methyltransferase: cobA (QOV41_16680).
7. Precorrin 2 => Sirohydrochlorin. Precorrin 2 + NAD+ <=> Sirohydrochlorin + NADH + H+ (R03947, EC 1.3.1.76). Catalysed by uroporphyrin-III C-methyltransferase / precorrin-2 dehydrogenase / sirohydrochlorin ferrochelatase: cysG.
8. Sirohydrochlorin => Siroheme. Siroheme + 2 H+ <=> Fe2+ + Sirohydrochlorin (R02864, EC 4.99.1.4). Catalysed by uroporphyrin-III C-methyltransferase / precorrin-2 dehydrogenase / sirohydrochlorin ferrochelatase: cysG.

[Pyrimidine ribonucleotide biosynthesis, UMP => UDP/UTP,CDP/CTP (module M00052, partly present)]
1. UMP <=> UDP. ATP + UMP <=> ADP + UDP (R00158, EC 2.7.4.22). Catalysed by uridylate kinase: pyrH (QOV41_10795).
2. UDP <=> UTP. ATP + UDP <=> ADP + UTP (R00156, EC 2.7.4.6). Catalysed by nucleoside-diphosphate kinase: ndk.
3. UTP => CTP. Reaction R00571 or R00573.
4. CTP <=> CDP. ATP + CDP <=> ADP + CTP (R00570, EC 2.7.4.6). Catalysed by nucleoside-diphosphate kinase: ndk.

[C1-unit interconversion, prokaryotes (module M00140, partly present)]
1. Tetrahydrofolate => 5,10-Methylenetetrahydrofolate. 5,10-Methylenetetrahydrofolate + Glycine + H2O <=> Tetrahydrofolate + L-Serine (R00945, EC 2.1.2.1). Catalysed by glycine hydroxymethyltransferase: glyA (QOV41_13860).
2. 5,10-Methylenetetrahydrofolate <=> 5,10-Methenyltetrahydrofolate. 5,10-Methylenetetrahydrofolate + NADP+ <=> 5,10-Methenyltetrahydrofolate + NADPH (R01220, EC 1.5.1.5). Catalysed by methylenetetrahydrofolate dehydrogenase (NADP+) / methenyltetrahydrofolate cyclohydrolase: folD (QOV41_10975).
3. 5,10-Methenyltetrahydrofolate <=> 10-Formyltetrahydrofolate. 5,10-Methenyltetrahydrofolate + H2O <=> 10-Formyltetrahydrofolate + H+ (R01655, EC 3.5.4.9). Catalysed by methylenetetrahydrofolate dehydrogenase (NADP+) / methenyltetrahydrofolate cyclohydrolase: folD.
4. 10-Formyltetrahydrofolate => Tetrahydrofolate. Reaction R00943.

[Coenzyme A biosynthesis, pantothenate => CoA (module M00120, partly present)]
1. Pantothenate => D-4'-Phosphopantothenate. ATP + Pantothenate <=> ADP + D-4'-Phosphopantothenate (R03018, EC 2.7.1.33). Catalysed by type I pantothenate kinase: coaA (QOV41_00985).
2. D-4'-Phosphopantothenate => (R)-4'-Phosphopantothenoyl-L-cysteine. Reaction R04230 or R04231.
3. (R)-4'-Phosphopantothenoyl-L-cysteine => Pantetheine 4'-phosphate. Reaction R03269.
4. Pantetheine 4'-phosphate => Dephospho-CoA. ATP + Pantetheine 4'-phosphate <=> Diphosphate + Dephospho-CoA (R03035, EC 2.7.7.3). Catalysed by pantetheine-phosphate adenylyltransferase: coaD (QOV41_11680).
5. Dephospho-CoA => CoA. ATP + Dephospho-CoA <=> ADP + CoA (R00130, EC 2.7.1.24). Catalysed by dephospho-CoA kinase: coaE (QOV41_01070).

[Further reactions]
Cobalt-precorrin 4 => Cobalt-precorrin 5A. Cobalt-precorrin 4 + S-Adenosyl-L-methionine <=> Cobalt-precorrin 5A + S-Adenosyl-L-homocysteine (R05810, EC 2.1.1.271). Catalysed by precorrin-4/cobalt-precorrin-4 C11-methyltransferase: cobM (QOV41_15685).
Cobalt-dihydro-precorrin 6 => Cobalt-precorrin 7. Cobalt-dihydro-precorrin 6 + S-Adenosyl-L-methionine <=> Cobalt-precorrin 7 + S-Adenosyl-L-homocysteine + CO2 (R07774, EC 2.1.1.196). Catalysed by precorrin-6B C5,15-methyltransferase / cobalt-precorrin-6B C5,C15-methyltransferase: cbiE (QOV41_15680).
Cobalt-precorrin 7 => Cobalt-precorrin 8. Cobalt-precorrin 7 + S-Adenosyl-L-methionine <=> Cobalt-precorrin 8 + S-Adenosyl-L-homocysteine (R07775, EC 2.1.1.289). Catalysed by precorrin-6B C5,15-methyltransferase / cobalt-precorrin-6B C5,C15-methyltransferase: cbiE.
Precorrin 4 => Precorrin 5. S-Adenosyl-L-methionine + Precorrin 4 <=> S-Adenosyl-L-homocysteine + Precorrin 5 (R05181, EC 2.1.1.133). Catalysed by precorrin-4/cobalt-precorrin-4 C11-methyltransferase: cobM.
Precorrin 5 => Precorrin 6X. Precorrin 6X + Acetate + S-Adenosyl-L-homocysteine <=> Precorrin 5 + S-Adenosyl-L-methionine + H2O (R05219, EC 2.1.1.152). Catalysed by precorrin-6A synthase: cobF (QOV41_15655).
Precorrin 6Y => Precorrin 8X. 2 S-Adenosyl-L-methionine + Precorrin 6Y <=> 2 S-Adenosyl-L-homocysteine + Precorrin 8X + CO2 (R05149, EC 2.1.1.132). Catalysed by precorrin-6B C5,15-methyltransferase / cobalt-precorrin-6B C5,C15-methyltransferase: cbiE.
Hydrogenobyrinate a,c diamide => Cob(II)yrinate a,c diamide. Hydrogenobyrinate a,c diamide + Cobalt ion + ATP + H2O <=> Cob(II)yrinate a,c diamide + Orthophosphate + ADP + H+ (R05227, EC 6.6.1.2). Catalysed by cobaltochelatase CobN: cobN (QOV41_16710); cobaltochelatase CobS: cobS (QOV41_02465); cobaltochelatase CobT: cobT (QOV41_02470).
GTP => 2,5-Diamino-6-(5-phospho-D-ribosylamino)pyrimidin-4(3H)-one. GTP + 4 H2O <=> Formate + 2,5-Diamino-6-(5-phospho-D-ribosylamino)pyrimidin-4(3H)-one + 2 Orthophosphate (R00425, EC 3.5.4.25). Catalysed by 3,4-dihydroxy 2-butanone 4-phosphate synthase / GTP cyclohydrolase II: ribB (QOV41_12075).
2,5-Diamino-6-(5-phospho-D-ribosylamino)pyrimidin-4(3H)-one => 5-Amino-6-(5'-phosphoribosylamino)uracil. 2,5-Diamino-6-(5-phospho-D-ribosylamino)pyrimidin-4(3H)-one + H2O <=> 5-Amino-6-(5'-phosphoribosylamino)uracil + Ammonia (R03459, EC 3.5.4.26). Catalysed by diaminohydroxyphosphoribosylaminopyrimidine deaminase / 5-amino-6-(5-phosphoribosylamino)uracil reductase: ribD (QOV41_12085).
5-Amino-6-(5'-phosphoribosylamino)uracil => 5-Amino-6-(5'-phospho-D-ribitylamino)uracil. 5-Amino-6-(5'-phospho-D-ribitylamino)uracil + NADP+ <=> 5-Amino-6-(5'-phosphoribosylamino)uracil + NADPH + H+ (R03458, EC 1.1.1.193). Catalysed by diaminohydroxyphosphoribosylaminopyrimidine deaminase / 5-amino-6-(5-phosphoribosylamino)uracil reductase: ribD.
D-Ribulose 5-phosphate => L-3,4-Dihydroxybutan-2-one 4-phosphate. D-Ribulose 5-phosphate <=> L-3,4-Dihydroxybutan-2-one 4-phosphate + Formate (R07281, EC 4.1.99.12). Catalysed by 3,4-dihydroxy 2-butanone 4-phosphate synthase / GTP cyclohydrolase II: ribB.
5-Amino-6-(1-D-ribitylamino)uracil + L-3,4-Dihydroxybutan-2-one 4-phosphate => 6,7-Dimethyl-8-(D-ribityl)lumazine. 5-Amino-6-(1-D-ribitylamino)uracil + L-3,4-Dihydroxybutan-2-one 4-phosphate <=> 6,7-Dimethyl-8-(D-ribityl)lumazine + 2 H2O + Orthophosphate (R04457, EC 2.5.1.78). Catalysed by 6,7-dimethyl-8-ribityllumazine synthase: ribH (QOV41_12070).
Demethylmenaquinol => Menaquinol. Demethylmenaquinol + S-Adenosyl-L-methionine <=> Menaquinol + S-Adenosyl-L-homocysteine (R09736, EC 2.1.1.163). Catalysed by demethylmenaquinone methyltransferase / 2-methoxy-6-polyprenyl-1,4-benzoquinol methylase: ubiE (QOV41_00150).
4-Hydroxybenzoate + all-trans-Polyprenyl diphosphate => 4-Hydroxy-3-polyprenylbenzoate. all-trans-Polyprenyl diphosphate + 4-Hydroxybenzoate <=> 4-Hydroxy-3-polyprenylbenzoate + Diphosphate (R05000, EC 2.5.1.39). Catalysed by 4-hydroxybenzoate polyprenyltransferase: ubiA (QOV41_16590).
2-Polyprenyl-6-hydroxyphenol => 2-Polyprenyl-6-methoxyphenol. 2-Polyprenyl-6-hydroxyphenol + S-Adenosyl-L-methionine <=> 2-Polyprenyl-6-methoxyphenol + S-Adenosyl-L-homocysteine (R08769, EC 2.1.1.222). Catalysed by 2-polyprenyl-6-hydroxyphenyl methylase / 3-demethylubiquinone-9 3-methyltransferase: ubiG (QOV41_02585).
2-Methoxy-6-all-trans-polyprenyl-1,4-benzoquinol => 5-Methoxy-2-methyl-3-(all-trans-polyprenyl)benzene-1,4-diol. S-Adenosyl-L-methionine + 2-Methoxy-6-all-trans-polyprenyl-1,4-benzoquinol <=> S-Adenosyl-L-homocysteine + 5-Methoxy-2-methyl-3-(all-trans-polyprenyl)benzene-1,4-diol (R09737, EC 2.1.1.201). Catalysed by demethylmenaquinone methyltransferase / 2-methoxy-6-polyprenyl-1,4-benzoquinol methylase: ubiE.
3-Demethylubiquinol => Ubiquinol. S-Adenosyl-L-methionine + 3-Demethylubiquinol <=> S-Adenosyl-L-homocysteine + Ubiquinol (R12657, EC 2.1.1.64). Catalysed by 2-polyprenyl-6-hydroxyphenyl methylase / 3-demethylubiquinone-9 3-methyltransferase: ubiG.
Coproporphyrin III => Fe-coproporphyrin III. Fe-coproporphyrin III + 2 H+ <=> Coproporphyrin III + Fe2+ (R11329, EC 4.99.1.9). Catalysed by protoporphyrin/coproporphyrin ferrochelatase: hemH.
Glycine => 5-Aminolevulinate. Succinyl-CoA + Glycine <=> 5-Aminolevulinate + CoA + CO2 (R00830, EC 2.3.1.37). Catalysed by 5-aminolevulinate synthase: hemA (QOV41_17275).
7,8-Dihydroneopterin => 6-(Hydroxymethyl)-7,8-dihydropterin. 7,8-Dihydroneopterin <=> Glycolaldehyde + 6-(Hydroxymethyl)-7,8-dihydropterin (R03504, EC 4.1.2.25). Catalysed by 7,8-dihydroneopterin aldolase/epimerase/oxygenase: folB (QOV41_08785).
6-(Hydroxymethyl)-7,8-dihydropterin => Dihydropteroate. 6-(Hydroxymethyl)-7,8-dihydropterin + 4-Aminobenzoate <=> Dihydropteroate + H2O (R03066, EC 2.5.1.15). Catalysed by dihydropteroate synthase: folP (QOV41_08790).
6-Hydroxymethyl-7,8-dihydropterin diphosphate => Dihydropteroate. 6-Hydroxymethyl-7,8-dihydropterin diphosphate + 4-Aminobenzoate <=> Diphosphate + Dihydropteroate (R03067, EC 2.5.1.15). Catalysed by dihydropteroate synthase: folP.
D-Glucose 1-phosphate => UDP-glucose. UTP + D-Glucose 1-phosphate <=> Diphosphate + UDP-glucose (R00289, EC 2.7.7.9). Catalysed by UTP--glucose-1-phosphate uridylyltransferase: galU (QOV41_02830).
UDP-glucose => UDP-glucuronate. UDP-glucose + H2O + 2 NAD+ <=> UDP-glucuronate + 2 NADH + 2 H+ (R00286, EC 1.1.1.22). Catalysed by UDPglucose 6-dehydrogenase: QOV41_08420.
O-Phospho-4-hydroxy-L-threonine => 2-Amino-3-oxo-4-phosphonooxybutyrate. O-Phospho-4-hydroxy-L-threonine + NAD+ <=> 2-Amino-3-oxo-4-phosphonooxybutyrate + NADH + H+ (R05681, EC 1.1.1.262). Catalysed by 4-hydroxythreonine-4-phosphate dehydrogenase: pdxA (QOV41_14320).
2-Amino-3-oxo-4-phosphonooxybutyrate => 3-Amino-2-oxopropyl phosphate. 2-Amino-3-oxo-4-phosphonooxybutyrate <=> 3-Amino-2-oxopropyl phosphate + CO2 (R07406, EC 1.1.1.262). Catalysed by 4-hydroxythreonine-4-phosphate dehydrogenase: pdxA.
Pyridoxine phosphate => Pyridoxal phosphate. Pyridoxine phosphate + Oxygen <=> Hydrogen peroxide + Pyridoxal phosphate (R00278, EC 1.4.3.5). Catalysed by pyridoxamine 5'-phosphate oxidase: pdxH (QOV41_16150).
L-Glutamine => Carbamoyl phosphate. 2 ATP + L-Glutamine + HCO3- + H2O <=> 2 ADP + Orthophosphate + L-Glutamate + Carbamoyl phosphate (R00575, EC 6.3.5.5). Catalysed by carbamoyl-phosphate synthase large subunit: carB (QOV41_06015); carbamoyl-phosphate synthase small subunit: carA (QOV41_06100).
Orotate + 5-Phospho-alpha-D-ribose 1-diphosphate => Orotidine 5'-phosphate. Orotidine 5'-phosphate + Diphosphate <=> Orotate + 5-Phospho-alpha-D-ribose 1-diphosphate (R01870, EC 2.4.2.10). Catalysed by orotate phosphoribosyltransferase: pyrE (QOV41_13940).
Orotidine 5'-phosphate => UMP. Orotidine 5'-phosphate <=> UMP + CO2 (R00965, EC 4.1.1.23). Catalysed by orotidine-5'-phosphate decarboxylase: pyrF (QOV41_00930).
GTP => (8S)-3',8-Cyclo-7,8-dihydroguanosine 5'-triphosphate. GTP + S-Adenosyl-L-methionine + Reduced acceptor <=> (8S)-3',8-Cyclo-7,8-dihydroguanosine 5'-triphosphate + 5'-Deoxyadenosine + L-Methionine + Acceptor (R09394, EC 4.1.99.22). Catalysed by GTP 3',8-cyclase: moaA (QOV41_15085).
(8S)-3',8-Cyclo-7,8-dihydroguanosine 5'-triphosphate => Precursor Z. (8S)-3',8-Cyclo-7,8-dihydroguanosine 5'-triphosphate + H2O <=> Precursor Z + Diphosphate (R11372, EC 4.6.1.17). Catalysed by cyclic pyranopterin monophosphate synthase: moaC (QOV41_10895).
Molybdopterin => Adenylated molybdopterin. ATP + Molybdopterin <=> Diphosphate + Adenylated molybdopterin (R09726, EC 2.7.7.75). Catalysed by molybdopterin adenylyltransferase: moaB (QOV41_16355).
gamma-L-Glutamyl-L-cysteine => Glutathione. ATP + gamma-L-Glutamyl-L-cysteine + Glycine <=> ADP + Orthophosphate + Glutathione (R00497, EC 6.3.2.3). Catalysed by glutathione synthase: gshB (QOV41_00850).
Chorismate => 4-Amino-4-deoxychorismate. Chorismate + L-Glutamine <=> 4-Amino-4-deoxychorismate + L-Glutamate (R01716, EC 2.6.1.85). Catalysed by para-aminobenzoate synthetase / 4-amino-4-deoxychorismate lyase: pabB (QOV41_00895).
4-Amino-4-deoxychorismate => 4-Aminobenzoate. 4-Amino-4-deoxychorismate <=> 4-Aminobenzoate + Pyruvate (R05553, EC 4.1.3.38). Catalysed by para-aminobenzoate synthetase / 4-amino-4-deoxychorismate lyase: pabB.
GTP => 7,8-Dihydroneopterin 3'-triphosphate. GTP + H2O <=> 7,8-Dihydroneopterin 3'-triphosphate + Formate (R00424, EC 3.5.4.16). Catalysed by GTP cyclohydrolase IA: folE (QOV41_08330).
UDP-glucuronate <=> UDP-D-galacturonate (R01385, EC 5.1.3.6). Catalysed by UDP-glucuronate 4-epimerase: QOV41_08425.
Enzyme N6-(dihydrolipoyl)lysine <=> Enzyme N6-(lipoyl)lysine. Enzyme N6-(dihydrolipoyl)lysine + NAD+ <=> Enzyme N6-(lipoyl)lysine + NADH + H+ (R07618, EC 1.8.1.4). Catalysed by dihydrolipoyl dehydrogenase: lpdA (QOV41_05240), lpdA (QOV41_11130).
L-Methionine => S-Adenosyl-L-methionine. Orthophosphate + Diphosphate + S-Adenosyl-L-methionine <=> ATP + L-Methionine + H2O (R00177, EC 2.5.1.6). Catalysed by S-adenosylmethionine synthetase: metK (QOV41_00635).
Nicotinamide => Nicotinate. Nicotinamide + H2O <=> Nicotinate + Ammonia (R01268, EC 3.5.1.19). Catalysed by nicotinamidase/pyrazinamidase: pncA (QOV41_00890).
Nicotinate => Nicotinate D-ribonucleotide. Nicotinate D-ribonucleotide + Diphosphate + ADP + Orthophosphate <=> Nicotinate + 5-Phospho-alpha-D-ribose 1-diphosphate + ATP + H2O + H+ (R01724, EC 6.3.4.21). Catalysed by nicotinate phosphoribosyltransferase: pncB (QOV41_00605).
Cob(I)alamin => Cobamide coenzyme. ATP + Cob(I)alamin <=> Triphosphate + Cobamide coenzyme (R01492, EC 2.5.1.17). Catalysed by cob(I)alamin adenosyltransferase: cobO.

[Other genes on the map]
folK (QOV41_08780): 2-amino-4-hydroxy-6-hydroxymethyldihydropteridine diphosphokinase [K00950; EC 2.7.6.3]

[Modules complete in this genome]
Adenine ribonucleotide biosynthesis, IMP => ADP,ATP (M00049)
Lipoic acid biosynthesis, plants and bacteria, octanoyl-ACP => dihydrolipoyl-E2/H (M00881)
